SRR9220472.asm1 (Gibbons-Lab/2021_microbiome_course_data): ATP-driven transport
Organism: an organism or community that the file does not name
12 reactions and 16 genes.
The model file names no subsystems; reactions are grouped by the subsystem or pathway that their identifiers have in BiGG, VMH, KEGG or MetaCyc, so a group may be only a fragment of its pathway.

reaction | equation | compartment | EC | gene rule | PMID
L-arginine transport via ABC system | L-Arginine [extracellular space] + ATP [cytosol] + H2O [cytosol] -> ADP [cytosol] + L-Arginine [cytosol] + H+ [cytosol] + Phosphate [cytosol] | several | 3.6.3.21 | k141_5_3 or k141_5_4 or k141_7_126 or k141_7_127 or k141_7_348 or (k141_7_126 and k141_7_127) or (k141_7_126 and k141_7_127 and k141_7_129) | -
L-asparagine transport via ABC system | L-Asparagine [extracellular space] + ATP [cytosol] + H2O [cytosol] -> ADP [cytosol] + L-Asparagine [cytosol] + H+ [cytosol] + Phosphate [cytosol] | several | - | k141_5_3 or k141_5_4 or k141_7_126 or k141_7_127 or k141_7_348 | -
Glycine transport via ABC system | ATP [cytosol] + Glycine [extracellular space] + H2O [cytosol] -> ADP [cytosol] + Glycine [cytosol] + H+ [cytosol] + Phosphate [cytosol] | several | - | k141_5_3 or k141_5_4 or k141_7_126 or k141_7_127 or k141_7_348 | -
L-lysine transport via ABC system | ATP [cytosol] + H2O [cytosol] + L-Lysine [extracellular space] -> ADP [cytosol] + H+ [cytosol] + L-Lysine [cytosol] + Phosphate [cytosol] | several | 3.6.3.21 | k141_5_3 or k141_5_4 or k141_7_126 or k141_7_127 or k141_7_34 or k141_7_348 | -
NAabc | ATP [cytosol] + H2O [cytosol] + Sodium [extracellular space] -> ADP [cytosol] + H+ [cytosol] + Sodium [cytosol] + Phosphate [cytosol] | several | - | k141_15_74 or k141_15_81 | -
NO3abc | ATP [cytosol] + H2O [cytosol] + Nitrate [extracellular space] -> ADP [cytosol] + H+ [cytosol] + Nitrate [cytosol] + Phosphate [cytosol] | several | - | k141_15_191 | -
PHEabc | ATP [cytosol] + H2O [cytosol] + L-Phenylalanine [extracellular space] -> ADP [cytosol] + H+ [cytosol] + L-Phenylalanine [cytosol] + Phosphate [cytosol] | several | - | k141_5_3 or k141_5_4 or k141_7_126 or k141_7_127 or k141_7_348 | -
Raffinose transport via ABC system (import) | ATP [cytosol] + H2O [cytosol] + Raffinose [extracellular space] -> ADP [cytosol] + H+ [cytosol] + Phosphate [cytosol] + Raffinose [cytosol] | several | - | k141_12_17 and k141_12_18 | -
L-serine transport via ABC system | ATP [cytosol] + H2O [cytosol] + L-Serine [extracellular space] -> ADP [cytosol] + H+ [cytosol] + Phosphate [cytosol] + L-Serine [cytosol] | several | - | k141_5_3 or k141_5_4 or k141_7_126 or k141_7_127 or k141_7_348 | -
L-threonine transport via ABC system | ATP [cytosol] + H2O [cytosol] + L-Threonine [extracellular space] -> ADP [cytosol] + H+ [cytosol] + Phosphate [cytosol] + L-Threonine [cytosol] | several | - | k141_5_3 or k141_5_4 or k141_7_126 or k141_7_127 or k141_7_348 or (k141_20_483 and k141_20_484 and k141_20_485 and k141_20_486) | -
TRPabc | ATP [cytosol] + H2O [cytosol] + L-Tryptophan [extracellular space] -> ADP [cytosol] + H+ [cytosol] + Phosphate [cytosol] + L-Tryptophan [cytosol] | several | - | k141_5_3 or k141_5_4 or k141_7_126 or k141_7_127 or k141_7_348 | -
TYRabc | ATP [cytosol] + H2O [cytosol] + L-Tyrosine [extracellular space] -> ADP [cytosol] + H+ [cytosol] + Phosphate [cytosol] + L-Tyrosine [cytosol] | several | - | k141_5_3 or k141_5_4 or k141_7_126 or k141_7_127 or k141_7_348 | -